AGORA 1.03 Bacillus altitudinis 41KF2b: Pentose and glucuronate interconversions
Organism: Bacillus altitudinis 41KF2b
12 reactions and 16 genes.

- D-ribulose 5-phosphate(2-) <=> D-Arabinose 5-phosphate in the cytosol. arabinose-5-phosphate isomerase (EC 5.3.1.13), encoded by g.239788.CDS.1631.
- L-arabinitol + NADP+ <=> L-arabinose + H+ + NADPH in the cytosol. L-arabinitol:NADP oxidoreductase, encoded by g.239788.CDS.2920 or g.239788.CDS.1427 or g.239788.CDS.1834.
- L-arabinose <=> L-Ribulose in the cytosol. L-arabinose isomerase (EC 5.3.1.4, 5.3.1.5), encoded by g.239788.CDS.2580 or g.239788.CDS.1407.
- D-ribose <=> D-ribulose in the cytosol. D ribose aldose ketose isomerase, encoded by g.239788.CDS.2015.
- D-glucuronate <=> D-Fructuronate in the cytosol. glucuronate isomerase (D-glucuronate) (EC 5.3.1.12), encoded by g.239788.CDS.1798.
- D-Galacturonate <=> D-Tagaturonate in the cytosol. glucuronate isomerase (D-galacturonate) (EC 5.3.1.12), encoded by g.239788.CDS.1798.
- D-Altronate + NAD+ <=> H+ + NADH + D-Tagaturonate in the cytosol. tagaturonate reductase (EC 1.1.1.58), encoded by g.239788.CDS.1651.
- D-Mannonate => 2-Dehydro-3-deoxy-D-gluconate + H2O in the cytosol. D-mannonate hydrolyase (EC 4.2.1.8), encoded by g.239788.CDS.2914.
- 2-Dehydro-3-deoxy-D-gluconate + ATP => 2-Dehydro-3-deoxy-D-gluconate 6-phosphate + ADP + H+ in the cytosol. 2-dehydro-3-deoxygluconokinase (EC 2.7.1.178, 2.7.1.45), encoded by g.239788.CDS.1816.
- L-Ribulose 5-phosphate <=> D-xylulose 5-phosphate(2-) in the cytosol. L-ribulose-phosphate 4-epimerase (EC 5.1.3.4), encoded by g.239788.CDS.2636.
- H2O + 2 NAD+ + UDPglucose <=> 3 H+ + 2 NADH + UDP-D-glucuronate in the cytosol. UDPglucoseNAD+ oxidoreductase, encoded by g.239788.CDS.996 or g.239788.CDS.1096.
- aldehydo-D-xylose <=> D-xylulose in the cytosol. xylose isomerase (EC 5.3.1.5), encoded by g.239788.CDS.2572 or g.239788.CDS.445.

Genes: g.239788.CDS.1631, g.239788.CDS.2920, g.239788.CDS.1427, g.239788.CDS.1834, g.239788.CDS.2580, g.239788.CDS.1407, g.239788.CDS.1816, g.239788.CDS.2015, g.239788.CDS.1798, g.239788.CDS.2914, g.239788.CDS.2636, g.239788.CDS.1651, g.239788.CDS.996, g.239788.CDS.1096, g.239788.CDS.2572, g.239788.CDS.445